Gut microbiome atlas model msp_0898, a genome-scale metabolic model of butyrate-producing bacterium SS3/4 - [Clostridium] sp. CAG:81 (metagenomic species pangenome msp_0898): subsystems with one or two reactions
The model file names no subsystems; reactions are grouped by the subsystem or pathway that their identifiers have in BiGG, VMH, KEGG or MetaCyc, so a group may be only a fragment of its pathway.

1. Pyrophosphate phosphohydrolase, EC 3.6.1.1
   H2O + PPi → 2 Phosphate + 2 H+  (cytosol)
Subsystem: (aminomethyl)phosphonate degradation

1. pyruvate:NAD+ 2-oxidoreductase (CoA-acetylating), EC 1.2.4.1, 1.8.1.4, 2.3.1.12, 1.2.1.51
   NAD + CoA + Pyruvate → NADH + CO2 + Acetyl-CoA  (cytosol)
Subsystem: pyruvate fermentation to acetate and lactate I

1. Superoxide:superoxide oxidoreductase, EC 1.15.1.1
   2 O2- → O2 + H2O2  (cytosol)
Subsystem: superoxide radicals degradation

1. (3S)-Citryl-CoA oxaloacetate-lyase, EC 4.1.3.34
   Acetyl-CoA + Oxaloacetate → (3S)-Citryl-CoA  (cytosol)
Subsystem: Carbon fixation pathways in prokaryotes

1. (S)-3-Hydroxy-3-methylglutaryl-CoA acetoacetate-lyase, EC 4.1.3.4
   HMG-CoA ⇌ Acetyl-CoA + Acetoacetate  (cytosol)
2. Succinyl-CoA:3-oxo-acid CoA-transferase, EC 2.8.3.5
   Succinyl-CoA + Acetoacetate ⇌ Succinate + Acetoacetyl-CoA  (cytosol)
Subsystem: Synthesis and degradation of ketone bodies

1. 3'-Phospho-5'-adenylyl sulfate 3'(2')-phosphohydrolase, EC 3.1.3.7
   H2O + 3-phosphoadenylylsulfate → Phosphate + H+ + APS  (cytosol)
2. adenosine 3',5'-bisphosphate,sulfite:oxidized-thioredoxin oxidoreductase, EC 1.8.4.8
   3-phosphoadenylylsulfate + trdrd → Adenosine 3-5-bisphosphate + Sulfite + trdox  (cytosol)
Subsystem: Sulfur metabolism

1. O-Acetyl-L-homoserine acetate-lyase (adding methanethiol), EC 2.5.1.49, 4.2.99.10
   MTTL + O-Acetyl-L-homoserine → Acetate + L-Methionine + H+  (cytosol)
Subsystem: S-methyl-5-thio-alpha-D-ribose 1-phosphate degradation II

1. L-Tyrosine:2-oxoglutarate aminotransferase, EC 2.6.1.1, 2.6.1.1, 2.6.1.9, 2.6.1.5, 2.6.1.57, 2.6.1.9
   2-Oxoglutarate + L-Tyrosine ⇌ L-Glutamate + p-hydroxyphenylpyruvate  (cytosol)
2. 2-succinyl-5-enolpyruvyl-6-hydroxy-3-cyclohexene-1-carboxylate, EC 2.2.1.9
   2-Oxoglutarate + H+ + Isochorismate → CO2 + 2-Succinyl-5-enolpyruvyl-6-hydroxy-3-cyclohexene-1-carboxylate  (cytosol)
Subsystem: Ubiquinone and other terpenoid-quinone biosynthesis

1. Propanoyl-CoA:(acceptor) 2,3-oxidoreductase, EC 1.3.99.3
   Acrylyl-CoA + FADH2 → FAD + Propionyl-CoA  (cytosol)
2. (R)-Pantoate:beta-alanine ligase (AMP-forming), EC 6.3.2.1
   ATP + beta-Alanine + Pantoate → PPi + AMP + PAN  (cytosol)
Subsystem: beta-Alanine metabolism

1. D-Fructose 6-phosphate:D-glyceraldehyde-3-phosphate glycolaldehyde, EC 2.2.1.1
   D-fructose-6-phosphate + Glyceraldehyde3-phosphate ⇌ D-Xylulose5-phosphate + D-Erythrose4-phosphate  (cytosol)
2. Sedoheptulose 1,7-bisphosphate D-glyceraldehyde-3-phosphate-lyase, EC 4.1.2.13
   Sedoheptulose 1,7-bisphosphate ⇌ Glycerone-phosphate + D-Erythrose4-phosphate  (cytosol)
Subsystem: Carbon fixation in photosynthetic organisms

1. Acetyl-CoA:acetyl-CoA C-acetyltransferase, EC 2.3.1.9, 2.3.1.16
   CoA + 3-Oxohexanoyl-CoA → Acetyl-CoA + Butyryl-CoA  (cytosol)
Subsystem: Fatty acid elongation

1. myo-Inositol 1-phosphate phosphahydrolase, EC 3.1.3.25
   H2O + Inositol 1-phosphate → Phosphate + H+ + L-Inositol  (cytosol)
2. myo-Inositol 4-phosphate phosphahydrolase, EC 3.1.3.25
   H2O + Inositol 4-phosphate → Phosphate + H+ + L-Inositol  (cytosol)
Subsystem: Inositol phosphate metabolism

1. D-Gluconate:NAD+ 5-oxidoreductase, EC 1.1.1.69
   NADH + H+ + 5-Dehydrogluconate → NAD + GLCN  (cytosol)
2. D-Gluconate:NADP+ 5-oxidoreductase, EC 1.1.1.69
   NADPH + H+ + 5-Dehydrogluconate → NADP + GLCN  (cytosol)
Subsystem: L-idonate degradation

1. ATP:Sedoheptulose 7-phosphate 1-phosphotransferase, EC 2.7.1.11
   ATP + Sedoheptulose7-phosphate → ADP + Sedoheptulose 1,7-bisphosphate  (cytosol)
Subsystem: sedoheptulose bisphosphate bypass

1. L-Aspartate-4-semialdehyde hydro-lyase (adding pyruvate and, EC 4.2.1.52
   Pyruvate + L-Aspartate4-semialdehyde → 2 H2O + H+ + Dihydrodipicolinate  (cytosol)
Subsystem: L-lysine biosynthesis I

1. Succinyl-CoA:citramalate CoA-transferase, EC 2.8.3.7
   Succinyl-CoA + Itaconate ⇌ Succinate + Itaconyl-CoA  (cytosol)
Subsystem: C5-Branched dibasic acid metabolism

1. (R)-Propane-1,2-diol:NAD+ oxidoreductase, EC 1.1.1.77
   NADH + H+ + D-Lactaldehyde → NAD + (R)-1,2-Propanediol  (cytosol)
Subsystem: methylglyoxal degradation VI

1. O3-Acetyl-L-serine acetate-lyase (adding hydrogen sulfide), EC 2.5.1.47
   O-Acetyl-L-serine + Selenide ⇌ Acetate + H+ + Selenocysteine  (cytosol)
Subsystem: superpathway of seleno-compound metabolism

1. epsilon-Caprolactone lactonohydrolase, EC 3.1.1.17
   H2O + 2-Oxepanone → H+ + 6-Hydroxyhexanoate  (cytosol)
2. dicarboxylate acyl-coa dehydrogenase (c6:0), EC 1.3.99.-
   FADH2 + 5-Carboxy-2-pentenoyl-CoA → FAD + Adipyl-CoA  (cytosol)
Subsystem: Caprolactam degradation

1. (5-Glutamyl)-peptide:amino-acid 5-glutamyltransferase, EC 2.3.2.2
   H2O + Leukotriene C4 ⇌ L-Glutamate + LTD4  (cytosol)
Subsystem: arachidonate metabolites biosynthesis

1. 5-Oxopent-3-ene-1,2,5-tricarboxylate carboxy-lyase, EC 4.1.1.68
   H+ + 5-Carboxy-2-oxohept-3-enedioate → CO2 + 2-Oxohept-3-enedioate  (cytosol)
Subsystem: 4-hydroxyphenylacetate degradation

1. 3-Ketolactose galactohydrolase, EC 3.2.1.23
   H2O + 3-Ketolactose → beta-D-Glucose + 3-Keto-beta-D-galactose  (cytosol)
Subsystem: lactose degradation II

1. beta-D-Glucosyl-2-coumarinate glucohydrolase, EC 3.2.1.21
   H2O + beta-D-Glucosyl-2-coumarinate → D-Glucose + 2-Coumarinate  (cytosol)
2. S-adenosyl-L-methionine:caffeoyl-CoA 3-O-methyltransferase, EC 2.1.1.104
   S-Adenosyl-L-methionine + 5-Hydroxyferuloyl-CoA ⇌ S-Adenosyl-homocysteine + H+ + Sinapoyl-CoA  (cytosol)
Subsystem: Phenylpropanoid biosynthesis

1. 4-hydroxy-2-oxopentanoate aldolase(p-xylene), EC 4.1.3.-
   Pyruvate + Propanal ⇌ 4-Hydroxy-2-oxohexanoate  (cytosol)
2. 2-Hydroxy-5-methyl-cis,cis-muconic-semialdehyde formylhydrolase, EC 3.7.1.9
   H2O + 2-Hydroxy-5-methyl-cis,cis-muconic semialdehyde → Formate + H+ + 2-Hydroxy-cis-hex-2,4-dienoate  (cytosol)
Subsystem: Xylene degradation

1. 2-Hydroxy-6-oxo-(2'-aminophenyl)-hexa-2,4-dienoate benzoylhydrolase, EC 3.7.1.-
   H2O + 2-Hydroxy-6-oxo-(2'-aminophenyl)-hexa-2,4-dienoate → H+ + Anthranilate + Oxopent-4-enoate  (cytosol)
Subsystem: Dioxin degradation

1. (S)-3-Hydroxybutanoyl-CoA:NADP+ oxidoreductase, EC 1.1.1.157
   NADPH + H+ + Acetoacetyl-CoA → NADP + 3-Hydroxybutanoyl-CoA  (cytosol)
Subsystem: acetyl-CoA fermentation to butanoate II

1. FMNH2:NAD+ oxidoreductase, EC 1.5.1.29
   NADH + FMN + H+ → NAD + FMNH2  (cytosol)
2. FMNH2:NADP+ oxidoreductase, EC 1.5.1.29
   NADPH + FMN + H+ → NADP + FMNH2  (cytosol)
Subsystem: Butirosin and neomycin biosynthesis

1. sedoheptulose-7-phosphate:D-glyceraldehyde-3-phosphate, EC 2.2.1.1
   ribose-5-phosphate + Aminofructose 6-phosphate → Sedoheptulose7-phosphate + Iminoerythrose 4-phosphate  (cytosol)
Subsystem: Biosynthesis of ansamycins

1. alcohol:NAD+ oxidoreductase, EC 1.1.1.1
   NADH + H+ + 1-Naphthaldehyde → NAD + 1-Naphthalenemethanol  (cytosol)
2. alcohol:NAD+ oxidoreductase, EC 1.1.1.1
   NADH + H+ + 2-Naphthaldehyde → NAD + (2-Naphthyl)methanol  (cytosol)
Subsystem: Naphthalene degradation

1. S-adenosyl-L-methionine:precorrin-1 C-methyltransferase, EC 2.1.1.107
   S-Adenosyl-homocysteine + H+ + Precorrin 2 → S-Adenosyl-L-methionine + Precorrin 1  (cytosol)
2. S-adenosyl-L-methionine:uroporphyrinogen-III C-methyltransferase, EC 2.1.1.107
   S-Adenosyl-homocysteine + H+ + Precorrin 1 → S-Adenosyl-L-methionine + UroporphyrinogenIII  (cytosol)
Subsystem: adenosylcobalamin biosynthesis II (aerobic)

1. formyl-CoA:oxalate CoA-transferase, EC 2.8.3.16
   Oxalate + Formyl-CoA ⇌ Formate + Oxalyl-CoA  (cytosol)
Subsystem: oxalate degradation II

1. fatty-acid--CoA ligase (tetradecanoate), EC 6.2.1.3
   ATP + CoA + H+ + Myristic acid → PPi + AMP + Myristoyl-CoA  (cytosol)
Subsystem: long-chain fatty acid activation

1. Hydrogen:NAD+ oxidoreductase, EC 1.12.1.2
   NAD + H2 → NADH + H+  (cytosol)
Subsystem: hydrogen oxidation II (aerobic, NAD)

1. GDPmannose:dolichyl-phosphate O-beta-D-mannosyltransferase, EC 2.4.1.83
   GDP-mannose + Dolichyl phosphate ⇌ GDP + Dolichyl phosphate D-mannose  (cytosol)
Subsystem: N-Glycan biosynthesis

1. rxn06663, EC 1.1.1.101
   NADPH + H+ + O-Alkylglycerone phosphate → NADP + 1-Alkyl-sn-glycero-3-phosphate  (cytosol)
2. Acetyl-CoA:1-alkyl-sn-glycero-3-phosphate 2-O-acetyltransferase, EC 2.3.1.51
   Acyl-CoA + 1-Alkyl-sn-glycero-3-phosphate → CoA + 2-Acyl-1-alkyl-sn-glycero-3-phosphate  (cytosol)
Subsystem: Ether lipid metabolism

1. (R)-3-Hydroxytetradecanoly-[acyl-carrier-protein]:UDP-N-acetyl-, EC 2.3.1.129
   UDP-N-acetylglucosamine + HMA → UDP-3-O-(beta-hydroxymyristoyl)-N-acetylglucosamine + ACP  (cytosol)
Subsystem: Lipopolysaccharide biosynthesis

1. Penicillin hydrolase, EC 3.5.2.6
   H2O + Penam → H+ + Penicilloic acid  (cytosol)
Subsystem: Penicillin and cephalosporin biosynthesis

1. hydrogen:NADP+ oxidoreductase, EC 1.12.1.2
   NADP + H2 → NADPH + H+  (cytosol)
Subsystem: hydrogen oxidation III (anaerobic, NADP)

1. rxn07405, EC 2.4.1.-
   2 UDP-glucose + Zeaxanthin → 2 UDP + Zeaxanthin diglucoside  (cytosol)
Subsystem: Carotenoid biosynthesis

1. rxn07456, EC 6.3.5.5
   2 ATP + NH3 + H2CO3 → 2 ADP + Phosphate + H+ + Carbamoylphosphate  (cytosol)
Subsystem: UREA CYCLE

1. D-Ala-D-Ala dipeptidase, EC 3.4.13.22, 3.4.17.14
   H2O + Ala-Ala ⇌ 2 D-Alanine  (cytosol)
Subsystem: vancomycin resistance I

1. rxn07489, EC 3.1.3.-
   H2O + L-Galactose 1-phosphate → Phosphate + H+ + L-Galactose  (cytosol)
Subsystem: Ascorbate and aldarate metabolism

1. rxn07573, EC 1.1.1.-
   NADPH + H+ + 3-Oxostearoyl-CoA → NADP + 3-Hydroxystearoyl-CoA  (cytosol)
Subsystem: Biosynthesis of unsaturated fatty acids

1. 3-hydroxy-3-(4-methylpent-3-en-1-yl)glutaryl-CoA acetate-lyase, EC 4.1.99.-, 4.1.3.26
   3-Hydroxy-3-(4-methylpent-3-en-1-yl)glutaryl-CoA ⇌ Acetate + 7-Methyl-3-oxo-6-octenoyl-CoA  (cytosol)
Subsystem: Geraniol degradation

1. UDP-N-acetylglucosamine:undecaprenylphosphate N-acetylglucosamine -1-phosphate transferase, EC 2.7.8.33
   UDP-N-acetylglucosamine + Undecaprenylphosphate ⇌ UMP + Undecaprenyl diphospho N-acetyl-glucosamine  (cytosol)
Subsystem: enterobacterial common antigen biosynthesis

1. 2-Oxogluterate dehydrogenase, EC 1.2.4.2, 1.8.1.4, 2.3.1.61
   NAD + CoA + 2-Oxoglutarate → NADH + CO2 + Succinyl-CoA  (cytosol)
Subsystem: superpathway of cytosolic glycolysis (plants), pyruvate dehydrogenase and TCA cycle

1. enoyl-[acyl-carrier-protein] reductase (NADH) (n-C16:0), EC 1.3.1.9
   NADH + H+ + (2E)-Hexadecenoyl-[acp] → NAD + Palmitoyl-ACP  (cytosol)
2. fatty-acyl-ACP hydrolase, EC 3.1.2.14
   H2O + Palmitoyl-ACP → H+ + Palmitate + ACP  (cytosol)
Subsystem: superpathway of fatty acid biosynthesis II (plant)

1. enoyl-[acyl-carrier-protein] reductase (NADPH) (n-C16:0), EC 1.3.1.10
   NADPH + H+ + (2E)-Hexadecenoyl-[acp] → NADP + Palmitoyl-ACP  (cytosol)
Subsystem: palmitate biosynthesis I (animals and fungi)

1. stearoyl-glycerol-3-phosphate O-acyltransferase, EC 2.3.1.15
   Glycerol-3-phosphate + strcoa → CoA + 1-octadecanoyl-sn-glycerol 3-phosphate  (cytosol)
Subsystem: superpathway of phospholipid biosynthesis I (bacteria)

1. (5-Glutamyl)-peptide:amino-acid 5-glutamyltransferase, EC 2.3.2.2
   Leukotriene C4 + Amino acid ⇌ LTD4 + 5-L-Glutamyl amino acid  (cytosol)
Subsystem: Arachidonic acid metabolism

1. 4-isopropenyl-7-methyloxepan-2-one lactonohydrolase, EC 3.1.1.83
   H2O + (4S,7R)-4-Isopropenyl-7-methyl-2-oxo-oxepanone → (3S)-6-Hydroxy-3-isopropenyl-heptanoate  (cytosol)
Subsystem: Limonene and pinene degradation

1. ATP synthase (four protons for one ATP) (periplasm), EC 3.6.3.14, 7.1.2.2
   ADP [cytosol] + Phosphate [cytosol] + 4 H+ [extracellularC] → H2O [cytosol] + ATP [cytosol] + 3 H+ [cytosol]
Subsystem: ATP biosynthesis

1. 4-Methyl-2-oxopentanoate:NAD+ oxidoreductase, EC 1.2.1.25
   ADP + Phosphate + Isovaleryl-CoA → ATP + CoA + Isovaleric acid  (cytosol)
Subsystem: L-leucine degradation I